# Cardiolipin Biosynthesis CL(16:1(9Z)/22:6(4Z,7Z,10Z,13Z,16Z,19Z)/16:1(9Z)/22:6(4Z,7Z,10Z,13Z,16Z,19Z)) (SMP0078094, PW079110)

Organism: Bos taurus
Category: Metabolite Pathway / Metabolic
Propagated by homology from SMP0027896

## Summary
Cardiolipin (CL) is an important component of the inner mitochondrial membrane where it constitutes about 20% of the total lipid composition. It is essential for the optimal function of numerous enzymes that are involved in mitochondrial energy metabolism. (Wikipedia) Cardiolipin biosynthesis occurs mainly in the mitochondria, but there also exists an alternative synthesis route for CDP-diacylglycerol that takes place in the endoplasmic reticulum. This second route may supplement this pathway. All membrane-localized enzymes are coloured dark green in the image. First, dihydroxyacetone phosphate (or glycerone phosphate) from glycolysis is used by the cytosolic enzyme glycerol-3-phosphate dehydrogenase [NAD(+)] to synthesize sn-glycerol 3-phosphate. Second, the mitochondrial outer membrane enzyme glycerol-3-phosphate acyltransferase esterifies an acyl-group to the sn-1 position of sn-glycerol 3-phosphate to form 1-acyl-sn-glycerol 3-phosphate (lysophosphatidic acid or LPA). Third, the enzyme 1-acyl-sn-glycerol-3-phosphate acyltransferase converts LPA into phosphatidic acid (PA or 1,2-diacyl-sn-glycerol 3-phosphate) by esterifying an acyl-group to the sn-2 position of the glycerol backbone. PA is then transferred to the inner mitochondrial membrane to continue cardiolipin synthesis. Fourth, magnesium-dependent phosphatidate cytidylyltransferase catalyzes the conversion of PA into CDP-diacylglycerol. Fifth, CDP-diacylglycerol--glycerol-3-phosphate 3-phosphatidyltransferase synthesizes phosphatidylglycerophosphate (PGP). Sixth, phosphatidylglycerophosphatase and protein-tyrosine phosphatase dephosphorylates PGP to form phosphatidylglycerol (PG). Last, cardiolipin synthase catalyzes the synthesis of cardiolipin by transferring a phosphatidyl group from a second CDP-diacylglycerol to PG. It requires a divalent metal cation cofactor.

## Reactions
1. NADH + Dihydroxyacetone phosphate + Hydrogen Ion => NAD + Glycerol 3-phosphate; catalyst: Glycerol-3-phosphate dehydrogenase [NAD(+)], cytoplasmic (GPD1)
2. Palmitoleyl-CoA + Glycerol 3-phosphate => Coenzyme A + LPA(16:1(9Z)/0:0); catalyst: Dihydroxyacetone phosphate acyltransferase (GNPAT)
3. Docosahexaenoyl-CoA + LPA(16:1(9Z)/0:0) => Coenzyme A + PA(16:1(9Z)/22:6(4Z,7Z,10Z,13Z,16Z,19Z)); catalyst: 1-acyl-sn-glycerol-3-phosphate acyltransferase delta (AGPAT4)
4. Transport: PA(16:1(9Z)/22:6(4Z,7Z,10Z,13Z,16Z,19Z)) [Mitochondrial Outer Membrane] => PA(16:1(9Z)/22:6(4Z,7Z,10Z,13Z,16Z,19Z)) [Mitochondrial Inner Membrane]
5. PA(16:1(9Z)/22:6(4Z,7Z,10Z,13Z,16Z,19Z)) + Cytidine triphosphate => CDP-DG(16:1(9Z)/22:6(4Z,7Z,10Z,13Z,16Z,19Z)) + Pyrophosphate; catalyst: Phosphatidate cytidylyltransferase 2 (CDS2); EC 2.7.7.41
6. CDP-DG(16:1(9Z)/22:6(4Z,7Z,10Z,13Z,16Z,19Z)) + Glycerol 3-phosphate => PGP(16:1(9Z)/22:6(4Z,7Z,10Z,13Z,16Z,19Z)) + Cytidine monophosphate; catalyst: CDP-diacylglycerol--glycerol-3-phosphate 3-phosphatidyltransferase, mitochondrial (PGS1); EC 2.7.8.5
7. PGP(16:1(9Z)/22:6(4Z,7Z,10Z,13Z,16Z,19Z)) + Water => PG(16:1(9Z)/22:6(4Z,7Z,10Z,13Z,16Z,19Z)) + Phosphate; catalyst: Protein tyrosine phosphatase, mitochondrial 1 (PTPMT1)
8. CDP-DG(16:1(9Z)/22:6(4Z,7Z,10Z,13Z,16Z,19Z)) + PG(16:1(9Z)/22:6(4Z,7Z,10Z,13Z,16Z,19Z)) => Cytidine monophosphate + CL(16:1(9Z)/22:6(4Z,7Z,10Z,13Z,16Z,19Z)/16:1(9Z)/22:6(4Z,7Z,10Z,13Z,16Z,19Z)); catalyst: CRLS1 protein (CRLS1)

## Linked pathways
Glycolysis via Dihydroxyacetone phosphate

## Proteins
Glycerol-3-phosphate dehydrogenase [NAD(+)], cytoplasmic (GPD1, Q5EA88); Phosphatidate cytidylyltransferase 2 (CDS2, A0JNC1); Dihydroxyacetone phosphate acyltransferase (GNPAT, A4IF87); CDP-diacylglycerol--glycerol-3-phosphate 3-phosphatidyltransferase, mitochondrial (PGS1, Q2KJ28); CRLS1 protein (CRLS1, A5PJS7); Protein tyrosine phosphatase, mitochondrial 1 (PTPMT1, Q2NKZ7); 1-acyl-sn-glycerol-3-phosphate acyltransferase delta (AGPAT4, Q5E9R2)

## Metabolites
CDP-DG(16:1(9Z)/22:6(4Z,7Z,10Z,13Z,16Z,19Z)); CL(16:1(9Z)/22:6(4Z,7Z,10Z,13Z,16Z,19Z)/16:1(9Z)/22:6(4Z,7Z,10Z,13Z,16Z,19Z)); Coenzyme A; Cytidine monophosphate; Cytidine triphosphate; Dihydroxyacetone phosphate; Docosahexaenoyl-CoA; Glycerol 3-phosphate; Hydrogen Ion; LPA(16:1(9Z)/0:0); NAD; NADH; PA(16:1(9Z)/22:6(4Z,7Z,10Z,13Z,16Z,19Z)); PG(16:1(9Z)/22:6(4Z,7Z,10Z,13Z,16Z,19Z)); PGP(16:1(9Z)/22:6(4Z,7Z,10Z,13Z,16Z,19Z)); Palmitoleyl-CoA; Phosphate; Pyrophosphate; Water

## References
PMID 22409430, PMID 16305752, PMID 19393038